# Cardiolipin Biosynthesis CL(i-13:0/14:0/i-14:0/i-15:0) (SMP0310652, PW316309)

Organism: Mus musculus
Category: Metabolite Pathway / Metabolic
Propagated by homology from PW233257

## Description
Cardiolipin (CL) is an important component of the inner mitochondrial membrane where it constitutes about 20% of the total lipid composition. It is essential for the optimal function of numerous enzymes that are involved in mitochondrial energy metabolism (Wikipedia). Cardiolipin biosynthesis occurs mainly in the mitochondria, but there also exists an alternative synthesis route for CDP-diacylglycerol that takes place in the endoplasmic reticulum. This second route may supplement this pathway. All membrane-localized enzymes are coloured dark green in the image. First, dihydroxyacetone phosphate (or glycerone phosphate) from glycolysis is used by the cytosolic enzyme glycerol-3-phosphate dehydrogenase [NAD(+)] to synthesize sn-glycerol 3-phosphate. Second, the mitochondrial outer membrane enzyme glycerol-3-phosphate acyltransferase esterifies an acyl-group to the sn-1 position of sn-glycerol 3-phosphate to form 1-acyl-sn-glycerol 3-phosphate (lysophosphatidic acid or LPA). Third, the enzyme 1-acyl-sn-glycerol-3-phosphate acyltransferase converts LPA into phosphatidic acid (PA or 1,2-diacyl-sn-glycerol 3-phosphate) by esterifying an acyl-group to the sn-2 position of the glycerol backbone. PA is then transferred to the inner mitochondrial membrane to continue cardiolipin synthesis. Fourth, magnesium-dependent phosphatidate cytidylyltransferase catalyzes the conversion of PA into CDP-diacylglycerol. Fifth, CDP-diacylglycerol--glycerol-3-phosphate 3-phosphatidyltransferase synthesizes phosphatidylglycerophosphate (PGP). Sixth, phosphatidylglycerophosphatase and protein-tyrosine phosphatase dephosphorylates PGP to form phosphatidylglycerol (PG). Last, cardiolipin synthase catalyzes the synthesis of cardiolipin by transferring a phosphatidyl group from a second CDP-diacylglycerol to PG. It requires a divalent metal cation cofactor.

## Proteins
Glycerol-3-phosphate dehydrogenase [NAD(+)], cytoplasmic (Gpd1, P13707); Glycerol-3-phosphate dehydrogenase [NAD(+)], cytoplasmic (Gpd1, Q5DTS5); 1-Acyl-sn-glycerol-3-phosphate acyltransferase epsilon (Agpat5, Q9D1E8); 1-acyl-sn-glycerol-3-phosphate acyltransferase epsilon (Agpat5, Q8CGN6); Phosphatidate cytidylyltransferase 2 (Cds2, Q99L43); Phosphatidate cytidylyltransferase 2 (Cds2, Q6NSU1); CDP-diacylglycerol--glycerol-3-phosphate 3-phosphatidyltransferase, mitochondrial (Pgs1, Q8BHF7); CDP-diacylglycerol--glycerol-3-phosphate 3-phosphatidyltransferase, mitochondrial (Pgs1, Q8R4R7); Phosphatidylglycerophosphatase and protein-tyrosine phosphatase 1 (Ptpmt1, Q66GT5); Phosphatidylglycerophosphatase and protein-tyrosine phosphatase 1 (Ptpmt1, Q9D622); Glycerol-3-phosphate acyltransferase; Cardiolipin synthase

## Genes in the diagram
Gpam, Crls1

## Metabolites
CDP-DG(i-14:0/i-15:0); Coenzyme A; Cytidine monophosphate; Cytidine triphosphate; Dihydroxyacetone phosphate; Glycerol 3-phosphate; Hydrogen Ion; Isotridecanoyl-CoA; LysoPA(i-13:0/0:0); NAD; NADH; PG(16:0/16:0); Phosphate; Pyrophosphate; Tetradecanoyl-CoA ; Water

## Reactions among these elements
1. Dihydroxyacetone phosphate + NADH => Glycerol 3-phosphate + NAD; catalysed by Glycerol-3-phosphate dehydrogenase [NAD(+)], cytoplasmic (Gpd1)
2. Isotridecanoyl-CoA + Glycerol 3-phosphate => Coenzyme A + LysoPA(i-13:0/0:0); catalysed by Glycerol-3-phosphate acyltransferase

## References
PMID 3027100, PMID 3755721, PMID 3015943, PMID 1721057, PMID 16682971, PMID 16141072